Reactions with no subsystem in Cupriavidus necator (strain ATCC 17699 / H16 / DSM 428 / Stanier 337) (part 7 of 8)
Subsystem of Path2Models BMID000000141247, a genome-scale metabolic model of Cupriavidus necator (strain ATCC 17699 / H16 / DSM 428 / Stanier 337). It holds 953 reactions and 1140 genes.

695. MNXR61479_i, EC 1.2.7.2
   CO(2) + reduced ferredoxin + propanoyl-CoA ⇌ CoA + 2-oxobutanoate + oxidized ferredoxin  (intracellular)
   Genes: MetaCyc_GJUJ_5680_MONOMER or MetaCyc_GJUJ_1252_MONOMER

696. 3-(indol-3-yl)pyruvate:ferredoxin oxidoreductase (decarboxylating,CoA-indole-acetylating) (MNXR8401_i), EC 1.2.7.8
   CO(2) + reduced ferredoxin + indol-3-ylacetyl-CoA(4-) ⇌ CoA + oxidized ferredoxin + 3-(indol-3-yl)pyruvate  (intracellular)
   Genes: MetaCyc_GJUJ_3511_MONOMER

697. MNXR24112_i, EC 1.2.4.1
   H(+) + pyruvate + a [pyruvate dehydrogenase E2 protein] N6-lipoyl-L-lysine ⇌ CO(2) + a [pyruvate dehydrogenase E2 protein] N6-S-acetyldihydrolipoyl-L-lysine  (intracellular)
   Genes: MetaCyc_GJUJ_3856_MONOMER or MetaCyc_GJUJ_5005_MONOMER or MetaCyc_GJUJ_5934_MONOMER or MetaCyc_GJUJ_1371_MONOMER or MetaCyc_GJUJ_1738_MONOMER

698. MNXR62612_i
   Thiamine diphosphate + a [pyruvate dehydrogenase E2 protein] N6-S-acetyldihydrolipoyl-L-lysine ⇌ a [pyruvate dehydrogenase E2 protein] N6-lipoyl-L-lysine + 2-Hydroxyethyl-ThPP  (intracellular)
   Genes: MetaCyc_GJUJ_3856_MONOMER or MetaCyc_GJUJ_5005_MONOMER or MetaCyc_GJUJ_5934_MONOMER or MetaCyc_GJUJ_1371_MONOMER or MetaCyc_GJUJ_1738_MONOMER

699. 2-Acetolactate pyruvate-lyase (carboxylating) (MNXR56370_i), EC 2.2.1.6
   pyruvate + 2-Hydroxyethyl-ThPP ⇌ H(+) + 2-acetyllactate + Thiamine diphosphate  (intracellular)
   Genes: H16_A1035 or H16_A1036 or H16_A2231 or H16_B0313 or H16_B0589 or H16_B0735 or H16_B2452

700. MNXR57101_i, EC 2.7.6.2
   H(+) + AMP + Thiamine diphosphate ⇌ ATP + thiamine(1+)  (intracellular)
   Genes: MetaCyc_GJUJ_2473_MONOMER

701. MNXR5047_i, EC 3.1.3.2
   H2O + thiamine(1+) monophosphate(2-) ⇌ thiamine(1+) + phosphate  (intracellular)
   Genes: MetaCyc_GJUJ_4301_MONOMER or MetaCyc_GJUJ_4769_MONOMER or MetaCyc_GJUJ_4943_MONOMER or MetaCyc_GJUJ_766_MONOMER or MetaCyc_GJUJ_2344_MONOMER

702. 4-(phosphonooxy)threonine:NAD oxidoreductase (MNXR16307_i), EC 1.1.1.262
   NADH(2-) + 3-ammonio-2-oxopropyl phosphate(1-) + CO(2) ⇌ 4-(phosphonooxy)-L-threonine + NAD(+)  (intracellular)
   Genes: MetaCyc_GJUJ_3927_MONOMER or MetaCyc_GJUJ_4029_MONOMER or MetaCyc_GJUJ_513_MONOMER

703. MNXR22917_i, EC 1.8.1.4
   H(+) + NADH(2-) + a [2-oxoglutarate dehydrogenase E2 protein] N6-lipoyl-L-lysine ⇌ a [2-oxoglutarate dehydrogenase E2 protein] N6-dihydrolipoyl-L-lysine + NAD(+)  (intracellular)
   Genes: MetaCyc_GJUJ_4804_MONOMER or MetaCyc_GJUJ_1374_MONOMER or MetaCyc_GJUJ_2291_MONOMER or MetaCyc_GJUJ_3688_MONOMER

704. MNXR61473_i, EC 1.8.1.4
   H(+) + NADH(2-) + a [lipoyl-carrier protein] N6-lipoyl-L-lysine ⇌ a [lipoyl-carrier protein] N6-dihydrolipoyl-L-lysine + NAD(+)  (intracellular)
   Genes: MetaCyc_GJUJ_4804_MONOMER or MetaCyc_GJUJ_1374_MONOMER or MetaCyc_GJUJ_2291_MONOMER or MetaCyc_GJUJ_3688_MONOMER

705. MNXR23954_i, EC 1.3.1.9
   H(+) + NADH(2-) + a trans hexadecenoyl-[acp] ⇌ a palmitoyl-[acp] + NAD(+)  (intracellular)
   Genes: MetaCyc_GJUJ_2378_MONOMER

706. MNXR22092_i, EC 1.18.1.3
   H(+) + a reduced 2[4Fe-4s] ferredoxin + NAD(+) ⇌ NADH(2-) + an oxidized 2[4Fe-4s] ferredoxin  (intracellular)
   Genes: MetaCyc_GJUJ_4509_MONOMER or MetaCyc_GJUJ_1627_MONOMER

707. MNXR20352_i, EC 1.18.1.3
   H(+) + 2 a reduced [2Fe-2S] ferredoxin + NAD(+) ⇌ NADH(2-) + 2 an oxidized [2Fe-2S] ferredoxin  (intracellular)
   Genes: MetaCyc_GJUJ_4509_MONOMER or MetaCyc_GJUJ_1627_MONOMER

708. MNXR23934_i, EC 1.3.1.9
   H(+) + NADH(2-) + a trans-octadec-2-enoyl-[acp] ⇌ a stearoyl-[acp] + NAD(+)  (intracellular)
   Genes: MetaCyc_GJUJ_2532_MONOMER

709. MNXR64092_i, EC 1.3.1.-
   H(+) + NADH(2-) + a trans-delta2-cis-delta17-C36:2-[acp] ⇌ a cis-delta17-C36:1-[acp] + NAD(+)  (intracellular)
   Genes: MetaCyc_GJUJ_5332_MONOMER or MetaCyc_GJUJ_2378_MONOMER

710. MNXR64089_i, EC 1.3.1.-
   H(+) + NADH(2-) + a trans-delta2-cis,cis-delta11,29-C48:3-[acp] ⇌ a cis,cis-delta11,29-C48:2-[acp] + NAD(+)  (intracellular)
   Genes: MetaCyc_GJUJ_5332_MONOMER or MetaCyc_GJUJ_2378_MONOMER

711. MNXR64083_i, EC 1.3.1.-
   H(+) + NADH(2-) + a trans-delta2-cis,cis-delta17,29-C48:3-[acp] ⇌ a cis,cis-delta17,29-C48:2-[acp] + NAD(+)  (intracellular)
   Genes: MetaCyc_GJUJ_5332_MONOMER or MetaCyc_GJUJ_2378_MONOMER

712. MNXR64078_i, EC 1.3.1.-
   H(+) + NADH(2-) + a trans-delta2-cis,cis-delta9,27-C46:3-[acp] ⇌ a cis,cis-delta9,27-C46:2-[acp] + NAD(+)  (intracellular)
   Genes: MetaCyc_GJUJ_5332_MONOMER or MetaCyc_GJUJ_2378_MONOMER

713. MNXR64077_i, EC 1.3.1.-
   H(+) + NADH(2-) + a trans-delta2-cis,cis-delta21,39-C58:3-[acp] ⇌ a cis,cis-delta21,39-C58:2-[acp] + NAD(+)  (intracellular)
   Genes: MetaCyc_GJUJ_5332_MONOMER or MetaCyc_GJUJ_2378_MONOMER

714. MNXR64072_i, EC 1.3.1.-
   H(+) + NADH(2-) + a trans-delta2-cis,cis-delta15,27-C46:3-[acp] ⇌ a cis,cis-delta15,27-C46:2-[acp] + NAD(+)  (intracellular)
   Genes: MetaCyc_GJUJ_5332_MONOMER or MetaCyc_GJUJ_2378_MONOMER

715. MNXR64067_i, EC 1.3.1.-
   H(+) + NADH(2-) + a trans-delta2-cis,cis-9,21-C40:3-[acp] ⇌ a cis,cis-delta9,21-C40:2-[acp] + NAD(+)  (intracellular)
   Genes: MetaCyc_GJUJ_5332_MONOMER or MetaCyc_GJUJ_2378_MONOMER

716. MNXR64064_i, EC 1.3.1.-
   H(+) + NADH(2-) + a trans-delta2-cis,cis-delta19,37-C56:3-[acp] ⇌ NAD(+) + a cis,cis-delta19-37-C56:2-[acp]  (intracellular)
   Genes: MetaCyc_GJUJ_5332_MONOMER or MetaCyc_GJUJ_2378_MONOMER

717. MNXR64063_i, EC 1.3.1.-
   H(+) + NADH(2-) + a trans-delta2-cis,cis-delta7,25-C44:3-[acp] ⇌ a cis,cis-delta7,25-C44:2-[acp] + NAD(+)  (intracellular)
   Genes: MetaCyc_GJUJ_5332_MONOMER or MetaCyc_GJUJ_2378_MONOMER

718. MNXR64057_i, EC 1.3.1.-
   H(+) + NADH(2-) + a trans-delta2-cis-delta15-C34:2-[acp] ⇌ a cis-delta15-C34:1-[acp] + NAD(+)  (intracellular)
   Genes: MetaCyc_GJUJ_5332_MONOMER or MetaCyc_GJUJ_2378_MONOMER

719. MNXR64054_i, EC 1.3.1.-
   H(+) + NADH(2-) + a trans-delta2-cis-delta7-C26:2-[acp] ⇌ a cis-delta7-C26:1-[acp] + NAD(+)  (intracellular)
   Genes: MetaCyc_GJUJ_5332_MONOMER or MetaCyc_GJUJ_2378_MONOMER

720. MNXR64050_i, EC 1.3.1.-
   H(+) + NADH(2-) + a trans-delta2-cis-cis-delta7-19-C38:3-[acp] ⇌ a cis,cis-delta7,19-C38:2-[acp] + NAD(+)  (intracellular)
   Genes: MetaCyc_GJUJ_5332_MONOMER or MetaCyc_GJUJ_2378_MONOMER

721. MNXR64049_i, EC 1.3.1.-
   H(+) + NADH(2-) + a trans-delta2-cis,cis-delta13,25-C44:3-[acp] ⇌ a cis,cis-delta13,25-C44:2-[acp] + NAD(+)  (intracellular)
   Genes: MetaCyc_GJUJ_5332_MONOMER or MetaCyc_GJUJ_2378_MONOMER

722. MNXR64044_i, EC 1.3.1.-
   H(+) + NADH(2-) + a trans-delta2-cis-delta13-C32:2-[acp] ⇌ a cis-delta13-C32:1-[acp] + NAD(+)  (intracellular)
   Genes: MetaCyc_GJUJ_5332_MONOMER or MetaCyc_GJUJ_2378_MONOMER

723. MNXR64041_i, EC 1.3.1.-
   H(+) + NADH(2-) + a trans-delta2-cis,cis-delta17,35-C54:3-[acp] ⇌ a cis,cis-delta17,35-C54:2-[acp] + NAD(+)  (intracellular)
   Genes: MetaCyc_GJUJ_5332_MONOMER or MetaCyc_GJUJ_2378_MONOMER

724. MNXR64036_i, EC 1.3.1.-
   H(+) + NADH(2-) + a trans-delta2-cis,cis-delta5,23-C42:3-[acp] ⇌ a cis,cis-delta5,23-C42:2-[acp] + NAD(+)  (intracellular)
   Genes: MetaCyc_GJUJ_5332_MONOMER or MetaCyc_GJUJ_2378_MONOMER

725. MNXR64032_i, EC 1.3.1.-
   H(+) + NADH(2-) + a trans-delta2-cis-delta11-C30:2-[acp] ⇌ a cis-delta11-C30:1-[acp] + NAD(+)  (intracellular)
   Genes: MetaCyc_GJUJ_5332_MONOMER or MetaCyc_GJUJ_2378_MONOMER

726. MNXR64028_i, EC 1.3.1.-
   H(+) + NADH(2-) + a trans-delta2-cis,cis-delta11,23-C42:3-[acp] ⇌ a cis,cis-delta11,23-C42:2-[acp] + NAD(+)  (intracellular)
   Genes: MetaCyc_GJUJ_5332_MONOMER or MetaCyc_GJUJ_2378_MONOMER

727. MNXR64027_i, EC 1.3.1.-
   H(+) + NADH(2-) + a trans-delta2-cis,cis-5,17-C36:3-[acp] ⇌ a cis,cis-delta5,17-C36:2-[acp] + NAD(+)  (intracellular)
   Genes: MetaCyc_GJUJ_5332_MONOMER or MetaCyc_GJUJ_2378_MONOMER

728. MNXR64022_i, EC 1.3.1.-
   H(+) + NADH(2-) + a trans-delta2-cis-delta5-C24:2-[acp] ⇌ a cis-delta5-C24:1-[acp] + NAD(+)  (intracellular)
   Genes: MetaCyc_GJUJ_5332_MONOMER or MetaCyc_GJUJ_2378_MONOMER

729. MNXR64019_i, EC 1.3.1.-
   H(+) + NADH(2-) + a trans-delta2-cis,cis-delta15,33-C52:3-[acp] ⇌ a cis,cis-delta15,33-C52:2-[acp] + NAD(+)  (intracellular)
   Genes: MetaCyc_GJUJ_5332_MONOMER or MetaCyc_GJUJ_2378_MONOMER

730. MNXR64015_i, EC 1.3.1.-
   H(+) + NADH(2-) + a trans-delta2-cis-delta19-C38:2-[acp] ⇌ a cis-delta19-C38:1-[acp] + NAD(+)  (intracellular)
   Genes: MetaCyc_GJUJ_5332_MONOMER or MetaCyc_GJUJ_2378_MONOMER

731. MNXR64014_i, EC 1.3.1.-
   H(+) + NADH(2-) + a trans-delta2-cis,cis-delta13,31-C50:3-[acp] ⇌ a cis,cis-delta13,31-C50:2-[acp] + NAD(+)  (intracellular)
   Genes: MetaCyc_GJUJ_5332_MONOMER or MetaCyc_GJUJ_2378_MONOMER

732. MNXR64013_i, EC 1.3.1.-
   H(+) + NADH(2-) + a trans-delta2-cis,cis-delta19,31-C50:3-[acp] ⇌ a cis,cis-delta19,31-C50:2-[acp] + NAD(+)  (intracellular)
   Genes: MetaCyc_GJUJ_5332_MONOMER or MetaCyc_GJUJ_2378_MONOMER

733. acyl-[acyl-carrier-protein]:NAD+ oxidoreductase (MNXR56671_i), EC 1.3.1.9
   H(+) + NADH(2-) + a trans-2-enoyl-[acyl-carrier protein] ⇌ NAD(+) + acyl-[acyl-carrier protein]  (intracellular)
   Genes: MetaCyc_GJUJ_6535_MONOMER

734. (S)-3-methyl-2-oxopentanoate:NAD+ 2-oxidoreductase (CoA-methylbutanoylating) (MNXR32040_i), EC 1.2.1.-, 1.2.1.25
   CoA + (S)-3-methyl-2-oxovalerate + NAD(+) ⇌ NADH(2-) + CO(2) + 2-methylbutanoyl-CoA  (intracellular)
   Genes: MetaCyc_GJUJ_2291_MONOMER

735. (Z)-2-methylureidoacrylate peracid amidohydrolase (MNXR19133_i), EC 3.5.1.10, 3.5.1.110
   H(+) + H2O + (Z)-2-methyl-ureidoperacrylic acid ⇌ CO(2) + NH4(+) + (Z)-2-hydroxy-3-aminoperacrylic acid  (intracellular)
   Genes: MetaCyc_GJUJ_5656_MONOMER or MetaCyc_GJUJ_2472_MONOMER

736. (Z)-2-methylureidoacrylate-peracid amidohydrolase (MNXR19132_i), EC 3.5.1.-, 3.5.1.110
   H2O + (Z)-2-methyl-ureidoperacrylic acid ⇌ H(+) + (Z)-2-hydroxy-3-aminoperacrylic acid + carbamate  (intracellular)
   Genes: MetaCyc_GJUJ_5656_MONOMER or MetaCyc_GJUJ_2472_MONOMER

737. 3-methyl-2-oxobutanoate:NAD+ oxidoreductase (CoA-mehtylpropanoylating) (MNXR3956_i), EC 1.2.1.25
   CoA + 3-methyl-2-oxobutanoate + NAD(+) ⇌ NADH(2-) + CO(2) + isobutyryl-CoA  (intracellular)
   Genes: MetaCyc_GJUJ_5934_MONOMER

738. MNXR62024_i, EC 1.3.8.-
   H(+) + isobutyryl-CoA + FAD ⇌ H(+) + FADH2 + methylacrylyl-CoA  (intracellular)
   Genes: MetaCyc_GJUJ_2425_MONOMER

739. MNXR62029_i, EC 4.2.1.17
   H2O + methylacrylyl-CoA ⇌ 3-hydroxy-2-methylpropanoyl-CoA(4-)  (intracellular)
   Genes: MetaCyc_GJUJ_4075_MONOMER or MetaCyc_GJUJ_4091_MONOMER or MetaCyc_GJUJ_4098_MONOMER or MetaCyc_GJUJ_4111_MONOMER or MetaCyc_GJUJ_4127_MONOMER or MetaCyc_GJUJ_4128_MONOMER or MetaCyc_GJUJ_4364_MONOMER or MetaCyc_GJUJ_4366_MONOMER or MetaCyc_GJUJ_4405_MONOMER or MetaCyc_GJUJ_4431_MONOMER or MetaCyc_GJUJ_4463_MONOMER or MetaCyc_GJUJ_4555_MONOMER or MetaCyc_GJUJ_4622_MONOMER or MetaCyc_GJUJ_4693_MONOMER or MetaCyc_GJUJ_4894_MONOMER or MetaCyc_GJUJ_4895_MONOMER or MetaCyc_GJUJ_5051_MONOMER or MetaCyc_GJUJ_5143_MONOMER or MetaCyc_GJUJ_5438_MONOMER or MetaCyc_GJUJ_5441_MONOMER or MetaCyc_GJUJ_5442_MONOMER or MetaCyc_GJUJ_5473_MONOMER or MetaCyc_GJUJ_5605_MONOMER or MetaCyc_GJUJ_5614_MONOMER or MetaCyc_GJUJ_5856_MONOMER or MetaCyc_GJUJ_6178_MONOMER or MetaCyc_GJUJ_6234_MONOMER or MetaCyc_GJUJ_100_MONOMER or MetaCyc_GJUJ_142_MONOMER or MetaCyc_GJUJ_179_MONOMER or MetaCyc_GJUJ_461_MONOMER or MetaCyc_GJUJ_464_MONOMER or MetaCyc_GJUJ_809_MONOMER or MetaCyc_GJUJ_864_MONOMER or MetaCyc_GJUJ_872_MONOMER or MetaCyc_GJUJ_1098_MONOMER or MetaCyc_GJUJ_1407_MONOMER or MetaCyc_GJUJ_1692_MONOMER or MetaCyc_GJUJ_1708_MONOMER or MetaCyc_GJUJ_1711_MONOMER or MetaCyc_GJUJ_1803_MONOMER or MetaCyc_GJUJ_1854_MONOMER or MetaCyc_GJUJ_1858_MONOMER or MetaCyc_GJUJ_2106_MONOMER or MetaCyc_GJUJ_2226_MONOMER or MetaCyc_GJUJ_2259_MONOMER or MetaCyc_GJUJ_2426_MONOMER or MetaCyc_GJUJ_2943_MONOMER or MetaCyc_GJUJ_3165_MONOMER or MetaCyc_GJUJ_3271_MONOMER or MetaCyc_GJUJ_3275_MONOMER or MetaCyc_GJUJ_3557_MONOMER or MetaCyc_GJUJ_3558_MONOMER

740. 3-Hydroxy-2-methylpropanoyl-CoA hydrolase (MNXR5724_i), EC 3.1.2.4
   H(+) + CoA + 3-hydroxy-2-isobutyrate ⇌ 3-hydroxy-2-methylpropanoyl-CoA(4-) + H2O  (intracellular)
   Genes: MetaCyc_GJUJ_4894_MONOMER

741. MNXR61902_i, EC 3.5.1.44
   H2O + a [protein]-L-glutamine ⇌ NH4(+) + peptidyl-glutamate  (intracellular)
   Genes: MetaCyc_GJUJ_3953_MONOMER

742. MNXR62022_i, EC 3.1.1.61
   methanol + peptidyl-glutamate ⇌ a protein-L-glutamate--O5-methyl-ester + H2O  (intracellular)
   Genes: MetaCyc_GJUJ_3954_MONOMER or MetaCyc_GJUJ_5749_MONOMER

743. MNXR61903_i, EC 2.1.1.80
   S-adenosyl-L-methionine + peptidyl-glutamate ⇌ a protein-L-glutamate--O5-methyl-ester + S-adenosyl-L-homocysteine  (intracellular)
   Genes: MetaCyc_GJUJ_5746_MONOMER

744. MNXR62389_i, EC 2.1.1.197
   S-adenosyl-L-homocysteine + malonyl-CoA methyl ester ⇌ S-adenosyl-L-methionine + malonyl-CoA  (intracellular)

745. MNXR24120_i, EC 2.4.99.17
   2 H(+) + an epoxyqueuosine34 in tRNA + adenine + L-methionine zwitterion ⇌ a 7-aminomethyl-7-deazaguanosine34 in tRNA + S-adenosyl-L-methionine  (intracellular)
   Genes: MetaCyc_GJUJ_3076_MONOMER

746. MNXR63854_i, EC 2.4.2.29
   7-ammoniomethyl-7-deazaguanine + a guanine34 in tRNA ⇌ a 7-aminomethyl-7-deazaguanosine34 in tRNA + guanine  (intracellular)
   Genes: MetaCyc_GJUJ_3077_MONOMER

747. MNXR62085_i, EC 2.4.2.29
   H(+) + queuine + a guanine34 in tRNA ⇌ guanine + queuosine at position 34 of a tRNA  (intracellular)
   Genes: MetaCyc_GJUJ_3077_MONOMER

748. MNXR49556_i
   an epoxyqueuosine34 in tRNA ⇌ queuosine at position 34 of a tRNA  (intracellular)
   Genes: MetaCyc_GJUJ_594_MONOMER

749. MNXR24172_i, EC 3.2.2.1
   H2O + guanosine ⇌ aldehydo-D-ribose + guanine  (intracellular)

750. MNXR24255_i
   beta-D-ribose ⇌ aldehydo-D-ribose  (intracellular)

751. MNXR20082_i, EC 3.2.2.7
   H2O + adenosine ⇌ adenine + aldehydo-D-ribose  (intracellular)

752. MNXR6175_i, EC 3.2.2.3
   H2O + uridine ⇌ uracil + aldehydo-D-ribose  (intracellular)

753. MNXR24137_i, EC 3.2.2.27
   uracil + an AP(apurinic or apyrimidinic) site created by glycosylic bond cleavage ⇌ a DNA with uracil  (intracellular)
   Genes: MetaCyc_GJUJ_5545_MONOMER or MetaCyc_GJUJ_634_MONOMER or MetaCyc_GJUJ_3288_MONOMER

754. MNXR21191_i, EC 3.2.2.28
   uracil + a DNA containing abasic site ⇌ a DNA containing a mismatch + H2O  (intracellular)
   Genes: MetaCyc_GJUJ_2618_MONOMER

755. MNXR57541_i, EC 2.1.1.221
   H(+) + S-adenosyl-L-homocysteine + N1-methylguanine9 in tRNA ⇌ guanine9 in tRNA + S-adenosyl-L-methionine  (intracellular)
   Genes: MetaCyc_GJUJ_894_MONOMER

756. MNXR49698_i, EC 2.1.1.-
   S-adenosyl-L-homocysteine + a methylated methyl acceptor ⇌ S-adenosyl-L-methionine + a demethylated methyl acceptor  (intracellular)

757. MNXR63937_i
   S-adenosyl-L-homocysteine + a protein containing methylthiolated aspartate ⇌ S-adenosyl-L-methionine + protein polypeptide chain  (intracellular)
   Genes: MetaCyc_GJUJ_1441_MONOMER

758. MNXR61742_i, EC 3.4.11.15, 3.4.11.20, 3.4.11.21, 3.4.11.3, 3.4.11.6, 3.4.18.1, 3.4.21.-, 3.4.21.1, 3.4.21.10, 3.4.21.100, 3.4.21.102, 3.4.21.103, 3.4.21.106, 3.4.21.107, 3.4.21.108, 3.4.21.109, 3.4.21.112, 3.4.21.117, 3.4.21.118, 3.4.21.12, 3.4.21.19, 3.4.21.2, 3.4.21.20, 3.4.21.25, 3.4.21.26, 3.4.21.3, 3.4.21.34, 3.4.21.35, 3.4.21.36, 3.4.21.37, 3.4.21.39, 3.4.21.4, 3.4.21.48, 3.4.21.49, 3.4.21.50, 3.4.21.53, 3.4.21.57, 3.4.21.59, 3.4.21.61, 3.4.21.62, 3.4.21.63, 3.4.21.64, 3.4.21.65, 3.4.21.66, 3.4.21.67, 3.4.21.70, 3.4.21.71, 3.4.21.76, 3.4.21.78, 3.4.21.79, 3.4.21.80, 3.4.21.81, 3.4.21.82, 3.4.21.90, 3.4.21.91, 3.4.21.92, 3.4.21.93, 3.4.21.94, 3.4.21.96, 3.4.21.97, 3.4.21.99, 3.4.22.1, 3.4.22.10, 3.4.22.15, 3.4.22.16, 3.4.22.2, 3.4.22.25, 3.4.22.27, 3.4.22.3, 3.4.22.30, 3.4.22.31, 3.4.22.32, 3.4.22.33, 3.4.22.34, 3.4.22.35, 3.4.22.37, 3.4.22.38, 3.4.22.39, 3.4.22.41, 3.4.22.42, 3.4.22.43, 3.4.22.44, 3.4.22.46, 3.4.22.47, 3.4.22.48, 3.4.22.50, 3.4.22.51, 3.4.22.52, 3.4.22.6, 3.4.22.67, 3.4.22.7, 3.4.22.8, 3.4.23.1, 3.4.23.12, 3.4.23.16, 3.4.23.18, 3.4.23.19, 3.4.23.2, 3.4.23.20, 3.4.23.21, 3.4.23.22, 3.4.23.23, 3.4.23.24, 3.4.23.25, 3.4.23.26, 3.4.23.28, 3.4.23.29, 3.4.23.3, 3.4.23.30, 3.4.23.31, 3.4.23.32, 3.4.23.34, 3.4.23.40, 3.4.23.41, 3.4.23.42, 3.4.23.44, 3.4.23.47, 3.4.23.49, 3.4.23.5, 3.4.24.1, 3.4.24.11, 3.4.24.12, 3.4.24.15, 3.4.24.17, 3.4.24.18, 3.4.24.20, 3.4.24.21, 3.4.24.22, 3.4.24.23, 3.4.24.24, 3.4.24.25, 3.4.24.26, 3.4.24.27, 3.4.24.28, 3.4.24.29, 3.4.24.30, 3.4.24.31, 3.4.24.33, 3.4.24.34, 3.4.24.35, 3.4.24.36, 3.4.24.37, 3.4.24.38, 3.4.24.39, 3.4.24.40, 3.4.24.41, 3.4.24.42, 3.4.24.43, 3.4.24.44, 3.4.24.45, 3.4.24.46, 3.4.24.47, 3.4.24.48, 3.4.24.49, 3.4.24.50, 3.4.24.51, 3.4.24.52, 3.4.24.53, 3.4.24.54, 3.4.24.6, 3.4.24.60, 3.4.24.61, 3.4.24.62, 3.4.24.63, 3.4.24.65, 3.4.24.66, 3.4.24.67, 3.4.24.69, 3.4.24.72, 3.4.24.73, 3.4.24.74, 3.4.24.78, 3.4.24.81, 3.4.24.83, 3.4.24.85, 3.4.25.1, 5.3.4.1
   protein polypeptide chain ⇌ a peptide  (intracellular)
   Genes: MetaCyc_GJUJ_6284_MONOMER or MetaCyc_GJUJ_6531_MONOMER or MetaCyc_GJUJ_1480_MONOMER or MetaCyc_GJUJ_199_MONOMER or MetaCyc_GJUJ_1373_MONOMER or MetaCyc_GJUJ_1762_MONOMER or MetaCyc_GJUJ_3295_MONOMER or MetaCyc_GJUJ_1482_MONOMER

759. MNXR61807_i, EC 3.4.24.-, 3.4.24.55, 3.4.24.76, 3.4.24.77
   H2O + protein polypeptide chain ⇌ a peptide  (intracellular)
   Genes: MetaCyc_GJUJ_6284_MONOMER or MetaCyc_GJUJ_6531_MONOMER

760. MNXR61783_i, EC 3.4.21.83, 3.4.24.16, 3.4.24.70
   oligopeptide ⇌ a peptide  (intracellular)
   Genes: MetaCyc_GJUJ_6284_MONOMER or MetaCyc_GJUJ_6531_MONOMER or MetaCyc_GJUJ_1366_MONOMER

761. MNXR61786_i, EC 3.4.21.89
   H2O + a peptide with a leader sequence ⇌ a leader sequence + a peptide  (intracellular)
   Genes: MetaCyc_GJUJ_2524_MONOMER

762. MNXR61745_i, EC 3.4.11.19
   H2O + a protein with N-terminal D-amino acid ⇌ a peptide + a D-amino acid  (intracellular)
   Genes: MetaCyc_GJUJ_2064_MONOMER or MetaCyc_GJUJ_2065_MONOMER

763. MNXR61739_i, EC 3.4.11.1, 3.4.11.14, 3.4.11.16, 3.4.11.9, 3.4.16.5, 3.4.17.1, 3.4.17.18, 3.4.17.19
   H2O + a peptide ⇌ an L-amino acid + a peptide  (intracellular)
   Genes: MetaCyc_GJUJ_4629_MONOMER or MetaCyc_GJUJ_3255_MONOMER or MetaCyc_GJUJ_2954_MONOMER

764. MNXR61741_i, EC 3.4.11.-, 3.4.11.13, 3.4.11.22, 3.4.11.23
   H2O + protein polypeptide chain ⇌ an L-amino acid + a peptide  (intracellular)
   Genes: MetaCyc_GJUJ_3255_MONOMER

765. MNXR36926_i, EC 3.4.13.9
   L-proline + an L-amino acid ⇌ a dipeptide with proline at carboxy terminal + H2O  (intracellular)
   Genes: MetaCyc_GJUJ_506_MONOMER

766. MNXR61958_i, EC 2.3.2.2
   5-L-glutamyl amino acid + a peptide ⇌ a (5-L-glutamyl)-L-peptide + an L-amino acid  (intracellular)
   Genes: MetaCyc_GJUJ_4690_MONOMER or MetaCyc_GJUJ_783_MONOMER or MetaCyc_GJUJ_1095_MONOMER or MetaCyc_GJUJ_2745_MONOMER

767. MNXR61801_i, EC 3.4.23.43
   a cleaved type IV prepillin + a peptide ⇌ a type IV prepillin  (intracellular)
   Genes: MetaCyc_GJUJ_3221_MONOMER

768. MNXR61747_i, EC 3.4.11.5
   L-proline + a peptide ⇌ a L-prolyl peptide + H2O  (intracellular)
   Genes: MetaCyc_GJUJ_4759_MONOMER or MetaCyc_GJUJ_6215_MONOMER

769. MNXR61744_i, EC 3.4.11.18
   H2O + a protein with N-terminal methionine ⇌ L-methionine zwitterion + a peptide  (intracellular)
   Genes: MetaCyc_GJUJ_2024_MONOMER

770. RXN-8669
   L-methionine zwitterion + thioredoxin disulfide + H2O ⇌ L-methionine (S)-S-oxide zwitterion + thioredoxin  (intracellular)
   Genes: MetaCyc_GJUJ_1514_MONOMER or MetaCyc_GJUJ_2770_MONOMER

771. 2'-Deoxyribonucleoside triphosphate:oxydized-thioredoxin 2'-oxidoreductase (MNXR7456_i), EC 1.17.4.2
   thioredoxin + ribonucleoside triphosphate ⇌ thioredoxin disulfide + H2O + 2'-deoxyribonucleoside triphosphate  (intracellular)
   Genes: MetaCyc_GJUJ_6516_MONOMER

772. MNXR63596_i, EC 1.8.4.11
   thioredoxin + a protein-L-methionine-(S)-S-oxide ⇌ thioredoxin disulfide + H2O + L-methionine zwitterion  (intracellular)
   Genes: MetaCyc_GJUJ_1514_MONOMER or MetaCyc_GJUJ_2770_MONOMER

773. 2'-Deoxyribonucleoside diphosphate:oxidized-thioredoxin 2'-oxidoreductase (MNXR7457_i), EC 1.17.4.1
   thioredoxin + ribonucleoside diphosphate ⇌ thioredoxin disulfide + H2O + 2'-deoxyribonucleoside diphosphate  (intracellular)
   Genes: MetaCyc_GJUJ_2358_MONOMER or MetaCyc_GJUJ_3198_MONOMER or MetaCyc_GJUJ_3199_MONOMER

774. MNXR63944_i, EC 2.8.1.-
   H(+) + thioredoxin disulfide + HSO(3)(-) + hydrogen sulfide ⇌ thioredoxin + trioxidosulfanidosulfate(1-)  (intracellular)
   Genes: MetaCyc_GJUJ_3843_MONOMER

775. MNXR61809_i, EC 3.4.24.57
   H2O + a O-sialoglycoprotein ⇌ a peptide  (intracellular)
   Genes: MetaCyc_GJUJ_2086_MONOMER or MetaCyc_GJUJ_2695_MONOMER

776. MNXR61767_i, EC 3.4.19.3, 3.4.19.6
   H2O + a 5-oxoprolyl-peptide ⇌ a peptide + 5-oxo-L-prolinate  (intracellular)
   Genes: MetaCyc_GJUJ_129_MONOMER

777. MNXR61806_i, EC 3.4.24.32, 3.5.1.28
   H2O + peptidoglycan ⇌ N-acetylmuramate + a peptide  (intracellular)
   Genes: MetaCyc_GJUJ_596_MONOMER or MetaCyc_GJUJ_3200_MONOMER

778. L-Leucyl-tRNA:protein leucyltransferase (MNXR59540_i), EC 2.3.2.6
   Leu-tRNA(Leu) + protein polypeptide chain ⇌ L-leucyl-protein + polynucleotide  (intracellular)
   Genes: MetaCyc_GJUJ_1400_MONOMER

779. MNXR61873_i, EC 3.1.1.29
   H2O + N-substituted aminoacyl-tRNA ⇌ an N-substituted amino acid + polynucleotide  (intracellular)
   Genes: MetaCyc_GJUJ_370_MONOMER or MetaCyc_GJUJ_1166_MONOMER or MetaCyc_GJUJ_3304_MONOMER or MetaCyc_GJUJ_3575_MONOMER

780. 2.1.1.61-RXN (_2.1.1.61-RXN)
   polynucleotide + S-adenosyl-L-methionine ⇌ S-adenosyl-L-homocysteine + tRNA containing 5-methylaminomethyl-2-thiouridylate  (intracellular)
   Genes: MetaCyc_GJUJ_3090_MONOMER

781. S-adenosyl-L-methionine:tRNA 5-methylaminomethyl-2-thiouridine methyltransferase (MNXR59168_i), EC 2.1.1.61
   H(+) + S-adenosyl-L-homocysteine + tRNA containing 5-methylaminomethyl-2-thiouridylate ⇌ S-adenosyl-L-methionine + a tRNA containing 5-aminomethyl-2-thiouridine  (intracellular)
   Genes: MetaCyc_GJUJ_1478_MONOMER or MetaCyc_GJUJ_3090_MONOMER

782. MNXR19361_i, EC 2.1.1.77
   H(+) + S-adenosyl-L-homocysteine + a protein L-β-isoaspartate α-methyl ester ⇌ S-adenosyl-L-methionine + a [protein]-L-β-isoaspartate  (intracellular)
   Genes: MetaCyc_GJUJ_1619_MONOMER or MetaCyc_GJUJ_2343_MONOMER or MetaCyc_GJUJ_2841_MONOMER

783. MNXR24845_i, EC 2.1.1.33
   S-adenosyl-L-homocysteine + N7-methylguanine46 in tRNA ⇌ guanine46 in tRNA + S-adenosyl-L-methionine  (intracellular)
   Genes: MetaCyc_GJUJ_2834_MONOMER

784. MNXR24277_i
   S-adenosyl-L-homocysteine + a methylated ribosomal protein L11 ⇌ S-adenosyl-L-methionine + a non-methylated ribosomal protein L11  (intracellular)
   Genes: MetaCyc_GJUJ_3137_MONOMER

785. MNXR5286_i, EC 2.1.1.107
   H(+) + 2 S-adenosyl-L-homocysteine + precorrin-2(7-) ⇌ 2 S-adenosyl-L-methionine + uroporphyrinogen III(8-)  (intracellular)
   Genes: MetaCyc_GJUJ_5985_MONOMER or MetaCyc_GJUJ_2958_MONOMER

786. MNXR63853_i
   polynucleotide ⇌ tRNA containing 5,6-dihydrouridine  (intracellular)
   Genes: MetaCyc_GJUJ_2257_MONOMER

787. MNXR61880_i, EC 2.3.2.8
   protein polypeptide chain + Arg-tRNA(Arg) ⇌ tRNA(Arg) + a [protein]-L-arginine  (intracellular)
   Genes: MetaCyc_GJUJ_1399_MONOMER

788. Phosphoprotein phosphohydrolase (MNXR59120_i), EC 3.1.3.16
   H2O + a phosphoprotein ⇌ protein polypeptide chain + phosphate  (intracellular)
   Genes: MetaCyc_GJUJ_2059_MONOMER or MetaCyc_GJUJ_2647_MONOMER

789. ATP:protein phosphotransferase (MNXR59119_i), EC 2.7.1.13, 2.7.11.1, 2.7.11.10, 2.7.11.11, 2.7.11.12, 2.7.11.13, 2.7.11.17, 2.7.11.21, 2.7.11.22, 2.7.11.24, 2.7.11.25, 2.7.11.30, 2.7.11.8, 2.7.11.9, 2.7.12.1, 2.7.12.2
   ATP + protein polypeptide chain ⇌ a phosphoprotein + ADP  (intracellular)
   Genes: MetaCyc_GJUJ_4407_MONOMER or MetaCyc_GJUJ_532_MONOMER or MetaCyc_GJUJ_949_MONOMER or MetaCyc_GJUJ_2659_MONOMER

790. squalene synthase (MNXR55919_i), EC 2.5.1.21
   H(+) + 2 Farnesyl diphosphate + NADPH ⇌ 2 diphosphate(3-) + squalene + NADP(+)  (intracellular)
   Genes: MetaCyc_GJUJ_3919_MONOMER

791. MNXR20434_i, EC 2.7.7.42
   ATP + a glutamine synthase ⇌ diphosphate(3-) + adenylyl-glutamine synthase  (intracellular)
   Genes: MetaCyc_GJUJ_1124_MONOMER

792. MNXR62927_i, EC 2.5.1.32
   2 trans,trans,cis-Geranylgeranyl diphosphate ⇌ 2 diphosphate(3-) + 15-cis-phytoene  (intracellular)
   Genes: MetaCyc_GJUJ_5906_MONOMER or MetaCyc_GJUJ_1463_MONOMER

793. geranylgeranyl-diphosphate:geranylgeranyl-diphosphate geranylgeranyltransferase (MNXR60567_i), EC 2.5.1.-, 2.5.1.99
   2 Geranylgeranyl diphosphate ⇌ 2 diphosphate(3-) + all-trans-phytoene  (intracellular)
   Genes: MetaCyc_GJUJ_5906_MONOMER or MetaCyc_GJUJ_1463_MONOMER

794. MNXR62026_i, EC 2.1.2.9
   (6S)-5,6,7,8-tetrahydrofolate + N-formylmethionyl-tRNA(fMet) ⇌ 10-formyltetrahydrofolate(2-) + L-methionyl-tRNA(fMet)  (intracellular)
   Genes: MetaCyc_GJUJ_3663_MONOMER

795. MNXR61478_i, EC 2.3.3.5
   H2O + oxaloacetate + propanoyl-CoA ⇌ H(+) + CoA + (2S,3S)-2-methylcitrate(3-)  (intracellular)
   Genes: MetaCyc_GJUJ_1875_MONOMER or MetaCyc_GJUJ_2603_MONOMER

796. MNXR33677_i, EC 4.2.1.79
   (Z)-but-2-ene-1,2,3-tricarboxylate + H2O ⇌ (2S,3S)-2-methylcitrate(3-)  (intracellular)
   Genes: MetaCyc_GJUJ_4388_MONOMER or MetaCyc_GJUJ_5140_MONOMER or MetaCyc_GJUJ_5148_MONOMER or MetaCyc_GJUJ_1878_MONOMER

797. MNXR38011_i
   pyruvate + hydrogen sulfide ⇌ 2 H(+) + 3-mercaptopyruvate  (intracellular)

798. MNXR61613_i, EC 2.7.3.9
   pyruvate + 3'-phospho-L-histidine ⇌ a [protein]-L-histidine + phosphoenolpyruvate  (intracellular)
   Genes: MetaCyc_GJUJ_326_MONOMER

799. MNXR62005_i, EC 2.7.1.69
   3'-phospho-L-histidine + alpha-lactose ⇌ lactose 6-phosphate + a [protein]-L-histidine  (intracellular)
   Genes: MetaCyc_GJUJ_311_MONOMER or MetaCyc_GJUJ_312_MONOMER or MetaCyc_GJUJ_324_MONOMER or MetaCyc_GJUJ_384_MONOMER

800. MNXR61950_i, EC 2.7.1.69
   H2O + a [protein]-L-histidine + D-fructofuranose 1-phosphate(2-) ⇌ keto-D-fructose + 3'-phospho-L-histidine  (intracellular)
   Genes: MetaCyc_GJUJ_311_MONOMER or MetaCyc_GJUJ_312_MONOMER or MetaCyc_GJUJ_324_MONOMER or MetaCyc_GJUJ_384_MONOMER

801. MNXR37417_i, EC 2.7.1.4
   H(+) + ADP + beta-D-fructofuranose 6-phosphate(2-) ⇌ keto-D-fructose + ATP  (intracellular)
   Genes: MetaCyc_GJUJ_5206_MONOMER

802. MNXR61610_i, EC 2.7.1.69
   sucrose + 3'-phospho-L-histidine ⇌ a [protein]-L-histidine + sugar phosphate  (intracellular)
   Genes: MetaCyc_GJUJ_311_MONOMER or MetaCyc_GJUJ_312_MONOMER or MetaCyc_GJUJ_324_MONOMER or MetaCyc_GJUJ_384_MONOMER

803. MNXR62056_i, EC 2.8.3.2
   succinate(2-) + oxalyl-CoA(5-) ⇌ oxalate(2-) + succinyl-CoA  (intracellular)

804. MNXR61879_i, EC 2.3.1.109
   H(+) + CoA + N(2)-(3-carboxylatopropionyl)-L-arginine(1-) ⇌ L-argininium(1+) + succinyl-CoA  (intracellular)

805. MNXR61980_i, EC 2.3.1.46
   CoA + O-succinyl-L-homoserinate(1-) ⇌ L-homoserine zwitterion + succinyl-CoA  (intracellular)

806. MNXR61631_i, EC 2.8.3.6
   3-oxoadipate + succinyl-CoA ⇌ 3-oxoadipyl-CoA(5-) + succinate(2-)  (intracellular)
   Genes: MetaCyc_GJUJ_3909_MONOMER or MetaCyc_GJUJ_3910_MONOMER

807. MNXR62144_i, EC 2.8.3.6
   succinate(2-) + 4-methyl-3-oxoadipyl-CoA ⇌ 4-methyl-3-oxoadipate + succinyl-CoA  (intracellular)
   Genes: MetaCyc_GJUJ_3909_MONOMER or MetaCyc_GJUJ_3910_MONOMER

808. MNXR62033_i, EC 5.4.99.2
   (R)-methylmalonyl-CoA ⇌ succinyl-CoA  (intracellular)
   Genes: MetaCyc_GJUJ_5541_MONOMER or MetaCyc_GJUJ_5542_MONOMER or MetaCyc_GJUJ_280_MONOMER or MetaCyc_GJUJ_1918_MONOMER

809. MNXR36124_i, EC 3.4.11.2
   S-alkyl-L-cysteine + glycine ⇌ a [Cys-Gly]-S-conjugate + H2O  (intracellular)
   Genes: MetaCyc_GJUJ_997_MONOMER

810. MNXR20332_i, EC 5.3.3.8
   a cis-3-enoyl-CoA ⇌ a trans-2-enoyl-CoA  (intracellular)
   Genes: MetaCyc_GJUJ_4431_MONOMER

811. MNXR61487_i, EC 2.1.1.63
   a DNA containing 6-O-methylguanine + peptidyl-cysteine ⇌ DNA (without 6-O-methylguanine) + a protein-S-methyl-L-cysteine  (intracellular)
   Genes: MetaCyc_GJUJ_4799_MONOMER or MetaCyc_GJUJ_6250_MONOMER or MetaCyc_GJUJ_590_MONOMER

812. MNXR24306_i, EC 3.1.26.12
   a polycistronic tRNA precursor ⇌ a polycistronic tRNA precursor + a tRNA precursor with a 5' extension and a long 3' trailer  (intracellular)
   Genes: MetaCyc_GJUJ_6018_MONOMER

813. MNXR21031_i
   (5-hydroxyindol-3-yl)acetaldehyde + L-cysteine zwitterion ⇌ 5-hydroxyindole thiazolidine carboxylate + H2O  (intracellular)

814. MNXR23192_i
   H(+) + HSO(3)(-) ⇌ HSO(3)(-)  (intracellular)

815. MNXR9881_i, EC 3.6.1.5
   2 H2O + CTP(3-) ⇌ H(+) + 2 H(+) + CMP + 2 phosphate  (intracellular)

816. citrate hydroxymutase (MNXR30608_i), EC 4.2.1.3
   isocitrate(3-) ⇌ citrate  (intracellular)
   Genes: H16_A1907 or H16_A2638 or H16_B0568